Model Exported from COBRA Toolbox (hongzhonglu/yeast_GEM_multi_omics_analysis): Pyruvate metabolism
Organism: Saccharomyces cerevisiae S288C
12 reactions and 16 genes.

- acetate + ATP + CoA => acetyl-CoA + AMP + diphosphate in the cytoplasm. acetyl-CoA synthetase, encoded by ACS1 or ACS2.
- acetaldehyde + H2O + NADP(+) => acetate + 2 H+ + NADPH in the cytoplasm. aldehyde dehydrogenase (acetylaldehyde, NADP), encoded by ALD5 or ALD4.
- 2-oxoglutarate + acetyl-CoA + H2O => CoA + H+ + homocitrate in the cytoplasm. homocitrate synthase, encoded by LYS21 or LYS20. MetaNetX ID curated (PR #220)
- H+ + methylglyoxal + NADPH => (S)-lactaldehyde + NADP(+) in the cytoplasm. L-lactaldehyde:NADP+ 1-oxidoreductase, encoded by GRE3 or GRE2.
- (S)-lactaldehyde + H2O + NAD => (S)-lactate + 2 H+ + NADH in the cytoplasm. lactaldehyde dehydrogenase, encoded by GRE2.
- (S)-malate + NADP(+) => CO2 + NADPH + pyruvate in the cytoplasm. malic enzyme (NADP), encoded by MAE1.
- pyruvate + 2-hydroxyglutarate => (R)-lactate + 2-oxoglutarate in the cytoplasm. (R)-2-hydroxyglutarate:pyruvate oxidoreductase, encoded by DLD2 or DLD3.
- 2-oxoglutarate + acetyl-CoA + H2O => CoA + H+ + homocitrate in the cytoplasm. homocitrate synthase, encoded by LYS21 or LYS20. MetaNetX ID curated (PR #220)
- (R)-S-lactoylglutathione + H2O => (R)-lactate + glutathione + H+ in the cytoplasm. hydroxyacylglutathione hydrolase, encoded by GLO2.
- glutathione + methylglyoxal => (R)-S-lactoylglutathione in the cytoplasm. lactoylglutathione lyase, encoded by GLO1.
- ATP + bicarbonate + pyruvate => ADP + H+ + oxaloacetate + phosphate in the cytoplasm. pyruvate carboxylase, encoded by PYC2 or PYC1.
- H+ + oxaloacetate => CO2 + pyruvate in the cytoplasm. oxaloacetate carboxy-lyase (pyruvate-forming), encoded by YER010C. added after new annotation (PR #142)

Genes: ACS1, ACS2, ALD5, ALD4, LYS21, LYS20, GLO2, GRE3, GRE2, GLO1, MAE1, PYC2, PYC1, YER010C, DLD2, DLD3